One subsystem of blankName (saracardoso/Metabolic_Models), a genome-scale metabolic model of Homo sapiens: 4034 reactions and 586 genes (part 2 of 23).

166. MAR06069
   HCO3- [cytosol] + lithocholate [extracellular] + S-glutathionyl-2-4-dinitrobenzene [cytosol] <=> HCO3- [extracellular] + lithocholate [cytosol] + S-glutathionyl-2-4-dinitrobenzene [extracellular]
   Genes: SLCO1A2 and SLCO1B3
   Evidence: PMID 11076394, 11076396, 14579113
   MetaNetX MNXR106064

167. MAR06073
   HCO3- [cytosol] + S-glutathionyl-ethacrynic acid [cytosol] + taurolithocholate [extracellular] <=> HCO3- [extracellular] + S-glutathionyl-ethacrynic acid [extracellular] + taurolithocholate [cytosol]
   Genes: SLCO1A2 and SLCO1B3
   Evidence: PMID 11076394, 11076396, 14579113
   MetaNetX MNXR106068

168. MAR06075
   glycolithocholate [extracellular] + HCO3- [cytosol] + S-glutathionyl-2-4-dinitrobenzene [cytosol] <=> glycolithocholate [cytosol] + HCO3- [extracellular] + S-glutathionyl-2-4-dinitrobenzene [extracellular]
   Genes: SLCO1A2 and SLCO1B3
   Evidence: PMID 11076394, 11076396, 14579113
   MetaNetX MNXR106070

169. MAR06076
   glycolithocholate [extracellular] + HCO3- [cytosol] + S-glutathionyl-ethacrynic acid [cytosol] <=> glycolithocholate [cytosol] + HCO3- [extracellular] + S-glutathionyl-ethacrynic acid [extracellular]
   Genes: SLCO1A2 and SLCO1B3
   Evidence: PMID 11076394, 11076396, 14579113
   MetaNetX MNXR106071

170. MAR06081
   HCO3- [cytosol] + S-glutathionyl-2-4-dinitrobenzene [cytosol] + tauroursodeoxycholate [extracellular] <=> HCO3- [extracellular] + S-glutathionyl-2-4-dinitrobenzene [extracellular] + tauroursodeoxycholate [cytosol]
   Genes: SLCO1A2 and SLCO1B3
   Evidence: PMID 11076394, 11076396, 14579113
   MetaNetX MNXR106076

171. MAR06087
   HCO3- [cytosol] + S-glutathionyl-2-4-dinitrobenzene [cytosol] + sulfoglycolithocholate [extracellular] <=> HCO3- [extracellular] + S-glutathionyl-2-4-dinitrobenzene [extracellular] + sulfoglycolithocholate [cytosol]
   Genes: SLCO1A2 and SLCO1B3
   Evidence: PMID 11076394, 11076396, 14579113
   MetaNetX MNXR106082

172. MAR06094
   HCO3- [cytosol] + S-glutathionyl-ethacrynic acid [cytosol] + sulfochenodeoxycholate [extracellular] <=> HCO3- [extracellular] + S-glutathionyl-ethacrynic acid [extracellular] + sulfochenodeoxycholate [cytosol]
   Genes: SLCO1A2 and SLCO1B3
   Evidence: PMID 11076394, 11076396, 14579113
   MetaNetX MNXR106089

173. MAR06119
   HCO3- [cytosol] + reverse triiodthyronine [extracellular] + S-glutathionyl-ethacrynic acid [cytosol] <=> HCO3- [extracellular] + reverse triiodthyronine [cytosol] + S-glutathionyl-ethacrynic acid [extracellular]
   Genes: SLCO1A2 and SLCO1B3
   Evidence: PMID 14579113, 11076396
   MetaNetX MNXR106111

174. MAR06128
   HCO3- [cytosol] + leukotriene C4 [extracellular] + S-glutathionyl-ethacrynic acid [cytosol] <=> HCO3- [extracellular] + leukotriene C4 [cytosol] + S-glutathionyl-ethacrynic acid [extracellular]
   Genes: SLCO1B1
   Evidence: PMID 14579113, 11076396
   MetaNetX MNXR106120

175. MAR06131
   estrone 3-sulfate [extracellular] + HCO3- [cytosol] + S-glutathionyl-2-4-dinitrobenzene [cytosol] <=> estrone 3-sulfate [cytosol] + HCO3- [extracellular] + S-glutathionyl-2-4-dinitrobenzene [extracellular]
   Genes: SLCO1B1
   Evidence: PMID 14579113, 11076396
   MetaNetX MNXR106122

176. MAR07944
   estrone 3-sulfate [cytosol] => estrone 3-sulfate [endoplasmic reticulum] Closed in the default model.

177. Estrone-Sulphate Transport by ABCa11
   ATP [cytosol] + estrone 3-sulfate [cytosol] + H2O [cytosol] => ADP [cytosol] + estrone 3-sulfate [extracellular] + H+ [cytosol] + Pi [cytosol]
   Genes: ABCC11
   Rhea 61349, 61348 Closed in the default model.

178. MAR06129
   estrone 3-sulfate [extracellular] + HCO3- [cytosol] => estrone 3-sulfate [cytosol] + HCO3- [extracellular]
   Genes: SLCO1A2 or SLCO4A1 or SLCO1B3 or SLCO1B1 or SLCO2B1 or SLCO1C1 or SLCO3A1
   MetaNetX MNXR97961 Closed in the default model.

179. MAR06135
   dehydroepiandrosterone sulfate [extracellular] + HCO3- [cytosol] + S-glutathionyl-ethacrynic acid [cytosol] <=> dehydroepiandrosterone sulfate [cytosol] + HCO3- [extracellular] + S-glutathionyl-ethacrynic acid [extracellular]
   Genes: SLCO1B1
   Evidence: PMID 14579113, 11076396
   MetaNetX MNXR106126

180. MAR07951
   dehydroepiandrosterone sulfate [cytosol] => dehydroepiandrosterone sulfate [endoplasmic reticulum]
   MetaNetX MNXR97401 Closed in the default model.

181. Dhea Transport by ABCa11
   ATP [cytosol] + dehydroepiandrosterone sulfate [cytosol] + H2O [cytosol] => ADP [cytosol] + dehydroepiandrosterone sulfate [extracellular] + H+ [cytosol] + Pi [cytosol]
   Genes: ABCC11 Closed in the default model.

182. MAR06133
   dehydroepiandrosterone sulfate [extracellular] + glutathionyl-leukotriene C4 [cytosol] + HCO3- [cytosol] => dehydroepiandrosterone sulfate [cytosol] + glutathionyl-leukotriene C4 [extracellular] + HCO3- [extracellular]
   Genes: SLCO1B1
   Evidence: PMID 14579113, 11076396
   MetaNetX MNXR106124 Closed in the default model.

183. MAR06142
   20-hydroxy-arachidonate [cytosol] + glutathionyl-leukotriene C4 [extracellular] + HCO3- [extracellular] => 20-hydroxy-arachidonate [extracellular] + glutathionyl-leukotriene C4 [cytosol] + HCO3- [cytosol]
   Genes: SLCO1B1
   Evidence: PMID 14579113, 11076396
   MetaNetX MNXR106133 Closed in the default model.

184. MAR01898
   glutathionyl-leukotriene C4 [cytosol] + HCO3- [cytosol] + noradrenaline [extracellular] => glutathionyl-leukotriene C4 [extracellular] + HCO3- [extracellular] + noradrenaline [cytosol]
   Genes: SLC7A9 or SLCO1A2 or SLCO1B3
   Evidence: PMID 14579113
   MetaNetX MNXR106300 Closed in the default model.

185. MAR06143
   20-hydroxy-arachidonate [cytosol] + HCO3- [extracellular] + S-glutathionyl-2-4-dinitrobenzene [extracellular] => 20-hydroxy-arachidonate [extracellular] + HCO3- [cytosol] + S-glutathionyl-2-4-dinitrobenzene [cytosol]
   Genes: SLCO1B1
   Evidence: PMID 14579113, 11076396
   MetaNetX MNXR106134 Closed in the default model.

186. MAR01878
   HCO3- [cytosol] + taurocholate [extracellular] => HCO3- [extracellular] + taurocholate [cytosol]
   Genes: SLCO1A2 or SLCO4A1 or SLCO1B3 or SLCO1B1
   MetaNetX MNXR104742 Closed in the default model.

187. MAR06144
   20-hydroxy-arachidonate [cytosol] + HCO3- [extracellular] + S-glutathionyl-ethacrynic acid [extracellular] => 20-hydroxy-arachidonate [extracellular] + HCO3- [cytosol] + S-glutathionyl-ethacrynic acid [cytosol]
   Genes: SLCO1B1
   Evidence: PMID 14579113, 11076396
   MetaNetX MNXR106135 Closed in the default model.

188. MAR01899
   HCO3- [cytosol] + noradrenaline [extracellular] + S-glutathionyl-2-4-dinitrobenzene [cytosol] => HCO3- [extracellular] + noradrenaline [cytosol] + S-glutathionyl-2-4-dinitrobenzene [extracellular]
   Genes: SLC7A9 or SLCO1A2 or SLCO1B3
   Evidence: PMID 14579113
   MetaNetX MNXR106301 Closed in the default model.

189. MAR06192
   HCO3- [cytosol] + prostaglandin E1 [extracellular] + S-glutathionyl-ethacrynic acid [cytosol] <=> HCO3- [extracellular] + prostaglandin E1 [cytosol] + S-glutathionyl-ethacrynic acid [extracellular]
   Genes: SLCO1B1
   Evidence: PMID 14579113, 11076396
   MetaNetX MNXR106183

190. MAR06231
   GSH [cytosol] + HCO3- [cytosol] + prostaglandin D2 [extracellular] <=> GSH [extracellular] + HCO3- [extracellular] + prostaglandin D2 [cytosol]
   Genes: SLCO2A1
   Evidence: PMID 11076394, 11076396, 14579113
   MetaNetX MNXR106223

191. Transport of Phosphoenolpyruvate, EC 1.5.1.2
   HCO3- [extracellular] + PEP [cytosol] <=> HCO3- [cytosol] + PEP [extracellular]

192. MAR01900
   HCO3- [cytosol] + noradrenaline [extracellular] + S-glutathionyl-ethacrynic acid [cytosol] => HCO3- [extracellular] + noradrenaline [cytosol] + S-glutathionyl-ethacrynic acid [extracellular]
   Genes: SLC7A9 or SLCO1A2 or SLCO1B3
   Evidence: PMID 14579113
   MetaNetX MNXR106302 Closed in the default model.

193. Transport of Deoxycholate, Antiport with Bicarbonate
   3alpha,12alpha-dihydroxy-5beta-cholanate [cytosol] + HCO3- [extracellular] <=> HCO3- [cytosol] + 3alpha,12alpha-dihydroxy-5beta-cholanate [extracellular]
   Evidence: PMID 9334206

194. MAR01901
   glutathionyl-leukotriene C4 [cytosol] + HCO3- [cytosol] + serotonin [extracellular] => glutathionyl-leukotriene C4 [extracellular] + HCO3- [extracellular] + serotonin [cytosol]
   Genes: SLC7A9 or SLCO1A2 or SLCO1B3
   Evidence: PMID 14579113
   MetaNetX MNXR106303 Closed in the default model.

195. Transport of Taurodeoxycholate, Antiport with Bicarbonate
   HCO3- [extracellular] + taurodeoxycholate [cytosol] <=> HCO3- [cytosol] + taurodeoxycholate [extracellular]
   Evidence: PMID 9334206

196. MAR01902
   HCO3- [cytosol] + serotonin [extracellular] + S-glutathionyl-2-4-dinitrobenzene [cytosol] => HCO3- [extracellular] + serotonin [cytosol] + S-glutathionyl-2-4-dinitrobenzene [extracellular]
   Genes: SLC7A9 or SLCO1A2 or SLCO1B3
   Evidence: PMID 14579113
   MetaNetX MNXR106304 Closed in the default model.

197. Transport of 5Beta-Cholestane-3Alpha, 7Alpha, 12Alpha, 24S, 25-Pentol, Atiport with Bicarbonate
   HCO3- [extracellular] + 5beta-cholestane-3alpha,7alpha,12alpha,24s,25-pentol [cytosol] => HCO3- [cytosol] + 5beta-cholestane-3alpha,7alpha,12alpha,24s,25-pentol [extracellular]
   Evidence: PMID 9334206 Closed in the default model.

198. MAR01903
   HCO3- [cytosol] + serotonin [extracellular] + S-glutathionyl-ethacrynic acid [cytosol] => HCO3- [extracellular] + serotonin [cytosol] + S-glutathionyl-ethacrynic acid [extracellular]
   Genes: SLC7A9 or SLCO1A2 or SLCO1B3
   Evidence: PMID 14579113
   MetaNetX MNXR106305 Closed in the default model.

199. Malonate Transport, Antiport with Bicarbonate
   HCO3- [extracellular] + malonate [cytosol] => HCO3- [cytosol] + malonate [extracellular]
   Evidence: PMID 3627105 Closed in the default model.

200. MAR01904
   acetylcholine [extracellular] + glutathionyl-leukotriene C4 [cytosol] + HCO3- [cytosol] => acetylcholine [cytosol] + glutathionyl-leukotriene C4 [extracellular] + HCO3- [extracellular]
   Genes: SLC7A9 or SLCO1A2 or SLCO1B3
   Evidence: PMID 14579113
   MetaNetX MNXR106306 Closed in the default model.

201. MAR06245
   acetylcholine [cytosol] => acetylcholine [extracellular]
   Genes: SLC22A2 or SLC22A3 or SLC22A1
   Evidence: PMID 12883891
   MetaNetX MNXR95267 Closed in the default model.

202. MAR01905
   acetylcholine [extracellular] + HCO3- [cytosol] + S-glutathionyl-2-4-dinitrobenzene [cytosol] => acetylcholine [cytosol] + HCO3- [extracellular] + S-glutathionyl-2-4-dinitrobenzene [extracellular]
   Genes: SLC7A9 or SLCO1A2 or SLCO1B3
   Evidence: PMID 14579113
   MetaNetX MNXR106307 Closed in the default model.

203. MAR07681
   3 acetylcholine [cytosol] + 2 ATP [cytosol] + 2 H2O [cytosol] => 3 acetylcholine [extracellular] + 2 ADP [cytosol] + 2 H+ [cytosol] + 2 Pi [cytosol]
   Genes: SLC18A3
   MetaNetX MNXR95266 Closed in the default model.

204. MAR01906
   acetylcholine [extracellular] + HCO3- [cytosol] + S-glutathionyl-ethacrynic acid [cytosol] => acetylcholine [cytosol] + HCO3- [extracellular] + S-glutathionyl-ethacrynic acid [extracellular]
   Genes: SLC7A9 or SLCO1A2 or SLCO1B3
   Evidence: PMID 14579113
   MetaNetX MNXR106308 Closed in the default model.

205. MAR08363
   acetylcholine [cytosol] => acetylcholine [nucleus]
   MetaNetX MNXR95267 Closed in the default model.

206. Acetylcholine Secretion via Secretory Vesicle (ATP Driven)
   acetylcholine [cytosol] + ATP [cytosol] + H2O [cytosol] => acetylcholine [extracellular] + ADP [cytosol] + H+ [cytosol] + Pi [cytosol]
   Genes: SLC18A3
   Evidence: PMID 12827358, 15383652
   MetaNetX MNXR95266 Closed in the default model.

207. MAR06216
   acetylcholine [extracellular] + GSH [cytosol] + HCO3- [cytosol] => acetylcholine [cytosol] + GSH [extracellular] + HCO3- [extracellular]
   Genes: SLCO1A2 and SLCO1B3
   Evidence: PMID 14579113
   MetaNetX MNXR106208 Closed in the default model.

208. Ursodeoxycholic acid 3-sulfate transport via bicarbonate countertransport
   HCO3- [cytosol] + Ursodeoxycholic acid 3-sulfate [extracellular] <=> HCO3- [extracellular] + Ursodeoxycholic acid 3-sulfate [cytosol]
   Genes: SLCO1B3 or SLCO1B1
   Evidence: PMID 19131563

209. Ursodeoxycholic acid 3-sulfate ABC bile acid transporter
   ATP [cytosol] + H2O [cytosol] + Ursodeoxycholic acid 3-sulfate [cytosol] => ADP [cytosol] + H+ [cytosol] + Pi [cytosol] + Ursodeoxycholic acid 3-sulfate [extracellular]
   Genes: ABCC2 or ABCC3 or ABCG2 or ABCC4
   Evidence: PMID 19131563, 25210150 Closed in the default model.

210. MAR01907
   dopamine [extracellular] + glutathionyl-leukotriene C4 [cytosol] + HCO3- [cytosol] => dopamine [cytosol] + glutathionyl-leukotriene C4 [extracellular] + HCO3- [extracellular]
   Genes: SLC7A9 or SLCO1A2 or SLCO1B3
   Evidence: PMID 14579113
   MetaNetX MNXR106309 Closed in the default model.

211. MAR06732
   dopamine [cytosol] => dopamine [extracellular]
   Genes: SLC22A2 or SLC22A3 or SLC29A4 or SLC22A1
   Evidence: PMID 12883891
   MetaNetX MNXR97758 Closed in the default model.

212. MAR01908
   dopamine [extracellular] + HCO3- [cytosol] + S-glutathionyl-2-4-dinitrobenzene [cytosol] => dopamine [cytosol] + HCO3- [extracellular] + S-glutathionyl-2-4-dinitrobenzene [extracellular]
   Genes: SLC7A9 or SLCO1A2 or SLCO1B3
   Evidence: PMID 14579113
   MetaNetX MNXR106310 Closed in the default model.

213. MAR07636
   2 ATP [cytosol] + 3 dopamine [cytosol] + 2 H2O [cytosol] => 2 ADP [cytosol] + 3 dopamine [extracellular] + 2 H+ [cytosol] + 2 Pi [cytosol]
   Genes: SLC18A1 or SLC18A2
   MetaNetX MNXR97756

214. MAR01909
   dopamine [extracellular] + HCO3- [cytosol] + S-glutathionyl-ethacrynic acid [cytosol] => dopamine [cytosol] + HCO3- [extracellular] + S-glutathionyl-ethacrynic acid [extracellular]
   Genes: SLC7A9 or SLCO1A2 or SLCO1B3
   Evidence: PMID 14579113
   MetaNetX MNXR106311 Closed in the default model.

215. Secretion of Dopamine via Secretory Vesicle (ATP Driven), EC 2.1.1.6
   ATP [cytosol] + dopamine [cytosol] + H2O [cytosol] => ADP [cytosol] + dopamine [extracellular] + H+ [cytosol] + Pi [cytosol]
   Genes: SLC18A1 or SLC18A2
   Evidence: PMID 12827358, 15383652
   MetaNetX MNXR97756 Closed in the default model.

216. MAR06217
   dopamine [extracellular] + GSH [cytosol] + HCO3- [cytosol] => dopamine [cytosol] + GSH [extracellular] + HCO3- [extracellular]
   Genes: SLCO1A2 and SLCO1B3
   Evidence: PMID 14579113
   MetaNetX MNXR106209 Closed in the default model.

217. MAR06733
   dopamine [extracellular] + 2 Na+ [extracellular] => dopamine [cytosol] + 2 Na+ [cytosol]
   Genes: SLC6A2 or SLC6A3 Closed in the default model.

218. MAR09614
   dopamine [extracellular] + Na+ [extracellular] => dopamine [cytosol] + Na+ [cytosol]
   Genes: SLC6A3 Closed in the default model.

219. Dopa Transport by Ent4
   dopamine [extracellular] + H+ [extracellular] => dopamine [cytosol] + H+ [cytosol]
   Genes: SLC29A4 Closed in the default model.

220. MAR04433
   glutathionyl-leukotriene C4 [cytosol] + HCO3- [cytosol] + histamine [extracellular] => glutathionyl-leukotriene C4 [extracellular] + HCO3- [extracellular] + histamine [cytosol]
   Genes: SLCO1A2 and SLCO1B3
   Evidence: PMID 14579113
   MetaNetX MNXR106297 Closed in the default model.

221. MAR04999
   histamine [cytosol] <=> histamine [extracellular]
   Genes: SLC22A2 or SLC22A3 or SLC22A1
   Evidence: PMID 12883891
   MetaNetX MNXR100641

222. MAR04434
   HCO3- [cytosol] + histamine [extracellular] + S-glutathionyl-2-4-dinitrobenzene [cytosol] => HCO3- [extracellular] + histamine [cytosol] + S-glutathionyl-2-4-dinitrobenzene [extracellular]
   Genes: SLCO1A2 and SLCO1B3
   Evidence: PMID 14579113
   MetaNetX MNXR106298 Closed in the default model.

223. MAR07633
   2 ATP [cytosol] + 2 H2O [cytosol] + 3 histamine [cytosol] => 2 ADP [cytosol] + 2 H+ [cytosol] + 3 histamine [extracellular] + 2 Pi [cytosol]
   Genes: SLC18A1 or SLC18A2
   MetaNetX MNXR100640 Closed in the default model.

224. MAR04435
   HCO3- [cytosol] + histamine [extracellular] + S-glutathionyl-ethacrynic acid [cytosol] => HCO3- [extracellular] + histamine [cytosol] + S-glutathionyl-ethacrynic acid [extracellular]
   Genes: SLCO1A2 and SLCO1B3
   Evidence: PMID 14579113
   MetaNetX MNXR106299 Closed in the default model.

225. Histamine Secretion via Secretory Vesicle (ATP Driven), EC 2.7.1.1
   ATP [cytosol] + H2O [cytosol] + histamine [cytosol] => ADP [cytosol] + H+ [cytosol] + histamine [extracellular] + Pi [cytosol]
   Genes: SLC18A1 or SLC18A2
   Evidence: PMID 12827358, 15383652
   MetaNetX MNXR100640 Closed in the default model.

226. MAR04436
   GSH [cytosol] + HCO3- [cytosol] + histamine [extracellular] => GSH [extracellular] + HCO3- [extracellular] + histamine [cytosol]
   Genes: SLCO1A2 and SLCO1B3
   Evidence: PMID 14579113
   MetaNetX MNXR106205 Closed in the default model.

227. S-Adenosyl-L-Methionine:Histamine N-Tele-Methyltransferase, Extracellular
   histamine + SAM => H+ + SAH + N-methylhistamine  (extracellular)
   Genes: HNMT
   Evidence: PMID 12358773

228. Facilitated Diffusion Through Uniport Oct1 into Extracellular Space, EC 3.6.3.44
   N-methylhistamine [cytosol] <=> N-methylhistamine [extracellular]
   Genes: SLC22A3
   Evidence: PMID 12883891, 16648665

229. MAR04946
   2 HCO3- [cytosol] + sulfate [extracellular] => 2 HCO3- [extracellular] + sulfate [cytosol]
   Genes: SLC26A3 or SLC26A8 or SLC26A1 or SLC26A7 or SLC26A2 or SLC26A9 or SLC26A11
   Evidence: PMID 12759755
   MetaNetX MNXR104463 Closed in the default model.

230. MAR01913
   2 ATP [cytosol] + 2 H2O [cytosol] + sulfate [cytosol] => 2 ADP [cytosol] + 2 H+ [cytosol] + 2 Pi [cytosol] + sulfate [extracellular]
   Evidence: PMID 15297262
   MetaNetX MNXR105437 Closed in the default model.

231. MAR07699
   2 Na+ [extracellular] + sulfate [extracellular] => 2 Na+ [cytosol] + sulfate [cytosol]
   Genes: SLC13A1 or SLC13A4
   MetaNetX MNXR104467 Closed in the default model.

232. MAR06530
   chloride [extracellular] + 2 sulfate [cytosol] => chloride [cytosol] + 2 sulfate [extracellular]
   Genes: SLC26A6

233. MAR07700
   3 Na+ [extracellular] + sulfate [extracellular] => 3 Na+ [cytosol] + sulfate [cytosol]
   Genes: SLC13A1
   MetaNetX MNXR104468 Closed in the default model.

234. MAR07770
   sulfate [cytosol] <=> sulfate [lysosome]
   Rhea 34986, 34983; MetaNetX MNXR104469

235. Active Transport, EC 4.1.3.6
   ATP [cytosol] + H2O [cytosol] + sulfate [cytosol] => ADP [cytosol] + H+ [cytosol] + Pi [cytosol] + sulfate [extracellular]
   Evidence: PMID 15297262
   Rhea 10193, 10192; MetaNetX MNXR105437 Closed in the default model.

236. MAR08736
   oxalate [cytosol] + 2 sulfate [extracellular] => oxalate [extracellular] + 2 sulfate [cytosol]
   Genes: SLC26A6
   MetaNetX MNXR104465

237. MAR07902
   2 HCO3- [cytosol] + oxalate [extracellular] => 2 HCO3- [extracellular] + oxalate [cytosol]
   Genes: SLC26A3 or SLC26A1 or SLC26A2
   MetaNetX MNXR102235

238. MAR06331
   oxalate [cytosol] + Pi [mitochondria] => oxalate [mitochondria] + Pi [cytosol]
   Genes: SLC25A10
   Evidence: PMID 14598172, 10585886, 4424886, 4441366, 5099217, 8329439
   MetaNetX MNXR106293 Closed in the default model.

239. Mitochondrial Carrier (Mc) Tcdb:2.A.29.7.2
   citrate [mitochondria] + oxalate [cytosol] => citrate [cytosol] + oxalate [mitochondria]
   Genes: SLC25A1
   Evidence: PMID 14598172, 16919238, 17173541, 18406340, 8132483
   MetaNetX MNXR106255 Closed in the default model.

240. Citrate Transport, Mitochondrial, EC 4.2.1.56
   citrate [cytosol] + malate [mitochondria] => citrate [mitochondria] + malate [cytosol]
   Genes: SLC25A1
   Evidence: PMID 14598172
   MetaNetX MNXR96753 Closed in the default model.

241. Mitochondrial Carrier (Mc) Tcdb:2.A.29.7.2
   AKG [cytosol] + citrate [mitochondria] => AKG [mitochondria] + citrate [cytosol]
   Genes: SLC25A1
   Evidence: PMID 14598172, 16919238, 17173541, 18406340, 8132483
   MetaNetX MNXR95654 Closed in the default model.

242. Mitochondrial Carrier (Mc) Tcdb:2.A.29.7.2
   citrate [cytosol] + succinate [mitochondria] => citrate [mitochondria] + succinate [cytosol]
   Genes: SLC25A1
   Evidence: PMID 14598172, 16919238, 17173541, 18406340, 8132483
   Rhea 28838, 28835; MetaNetX MNXR96752 Closed in the default model.

243. MAR04863
   succinate [cytosol] + sulfate [mitochondria] => succinate [mitochondria] + sulfate [cytosol]
   Genes: SLC25A10
   Evidence: PMID 14598172, 10585886, 4424886, 4441366, 5099217, 8329439
   MetaNetX MNXR105395 Closed in the default model.

244. Transport of 5-Hydroxyindoleacetate
   sulfate [cytosol] + 5-hydroxyindoleacetate [extracellular] <=> 5-hydroxyindoleacetate [cytosol] + sulfate [extracellular]
   Genes: SLC4A1

245. MAR09590
   2 H+ [extracellular] + sulfate [extracellular] => 2 H+ [cytosol] + sulfate [cytosol]
   Genes: SLC26A1 or SLC26A2 Closed in the default model.

246. Transport of Quinolinic Acid
   sulfate [cytosol] + quinolinate [extracellular] <=> quinolinate [cytosol] + sulfate [extracellular]
   Genes: SLC22A6

247. Transport of Methylmalonate, Antiport with Sulphate
   methylmalonate [cytosol] + sulfate [extracellular] => sulfate [cytosol] + methylmalonate [extracellular]
   Evidence: PMID 18213522 Closed in the default model.

248. Transport of Methylmalonate, Antiport with Thio-Sulphate
   methylmalonate [cytosol] + thiosulfate [extracellular] <=> thiosulfate [cytosol] + methylmalonate [extracellular]
   Evidence: PMID 18213522

249. Transport of Methylmalonate, Antiport with Phsophate
   methylmalonate [cytosol] + Pi [extracellular] <=> Pi [cytosol] + methylmalonate [extracellular]
   Evidence: PMID 18213522

250. MAR04864
   succinate [cytosol] + sulfite [mitochondria] => succinate [mitochondria] + sulfite [cytosol]
   Genes: SLC25A10
   Evidence: PMID 14598172, 10585886, 4424886, 4441366, 5099217, 8329439
   MetaNetX MNXR105396 Closed in the default model.

251. MAR03951
   Na+ [cytosol] + sulfite [cytosol] <=> Na+ [extracellular] + sulfite [extracellular]

252. Transport of Methylmalonate, Antiport with Sulphite
   methylmalonate [cytosol] + sulfite [extracellular] => sulfite [cytosol] + methylmalonate [extracellular]
   Evidence: PMID 18213522 Closed in the default model.

253. MAR04184, EC 1.8.2.1
   2 ferricytochrome C [mitochondria] + H2O [cytosol] + sulfite [cytosol] => 2 ferrocytochrome C [mitochondria] + 2 H+ [cytosol] + sulfate [cytosol]
   Genes: SUOX
   Evidence: PMID 17459792
   KEGG R00528; MetaNetX MNXR106563 Closed in the default model.

254. MAR06987
   succinate [cytosol] <=> succinate [peroxisome]

255. Mitochondrial Carrier (Mc) Tcdb:2.A.29.7.2
   isocitrate [mitochondria] + succinate [cytosol] => isocitrate [cytosol] + succinate [mitochondria]
   Genes: SLC25A1
   Evidence: PMID 14598172, 16919238, 17173541, 18406340, 8132483
   MetaNetX MNXR106256 Closed in the default model.

256. MAR04865
   malate [cytosol] + Pi [mitochondria] => malate [mitochondria] + Pi [cytosol]
   Genes: SLC25A10
   Evidence: PMID 14598172, 10585886, 4424886, 4441366, 5099217, 8329439
   MetaNetX MNXR101374 Closed in the default model.

257. MAR04867
   malate [cytosol] + sulfate [mitochondria] => malate [mitochondria] + sulfate [cytosol]
   Genes: SLC25A10
   Evidence: PMID 14598172, 10585886, 4424886, 4441366, 5099217, 8329439
   MetaNetX MNXR101349 Closed in the default model.

258. MAR04868
   malate [cytosol] + sulfite [mitochondria] => malate [mitochondria] + sulfite [cytosol]
   Genes: SLC25A10
   Evidence: PMID 14598172, 10585886, 4424886, 4441366, 5099217, 8329439
   MetaNetX MNXR101348 Closed in the default model.

259. MAR06522
   malate [cytosol] + thiosulfate [mitochondria] => malate [mitochondria] + thiosulfate [cytosol]
   Genes: SLC25A10
   MetaNetX MNXR101357 Closed in the default model.

260. Transport Reaction for Malate
   malate [peroxisome] <=> malate [cytosol]
   Evidence: PMID 17173541
   MetaNetX MNXR101367

261. Transport of L-Malate
   malate [extracellular] <=> malate [cytosol]
   MetaNetX MNXR101367

262. Mitochondrial Carrier (Mc) Tcdb:2.A.29.7.2
   isocitrate [mitochondria] + oxalate [cytosol] => isocitrate [cytosol] + oxalate [mitochondria]
   Genes: SLC25A1
   Evidence: PMID 14598172, 16919238, 17173541, 18406340, 8132483
   MetaNetX MNXR106257 Closed in the default model.

263. MAR05432
   HCO3- [cytosol] + Na+ [cytosol] => HCO3- [extracellular] + Na+ [extracellular]
   Genes: SLC4A7
   MetaNetX MNXR100485

264. MAR05448
   HCO3- [cytosol] + 2 Na+ [cytosol] => HCO3- [extracellular] + 2 Na+ [extracellular]
   Genes: SLC4A4 or SLC4A5
   Evidence: PMID 14722772
   MetaNetX MNXR100573 Closed in the default model.

265. MAR06061
   GSH [cytosol] + HCO3- [cytosol] + taurolithocholate [extracellular] => GSH [extracellular] + HCO3- [extracellular] + taurolithocholate [cytosol]
   Genes: SLCO1A2 and SLCO1B3
   Evidence: PMID 11076394, 11076396, 14579113
   MetaNetX MNXR106041 Closed in the default model.

266. Transprot of Taurolithocholate, Peroxisomal
   taurolithocholate [cytosol] => taurolithocholate [peroxisome] Closed in the default model.

267. MAR06062
   glycolithocholate [extracellular] + GSH [cytosol] + HCO3- [cytosol] => glycolithocholate [cytosol] + GSH [extracellular] + HCO3- [extracellular]
   Genes: SLCO1A2 and SLCO1B3
   Evidence: PMID 11076394, 11076396, 14579113
   MetaNetX MNXR106042 Closed in the default model.

268. MAR06064
   GSH [cytosol] + HCO3- [cytosol] + tauroursodeoxycholate [extracellular] => GSH [extracellular] + HCO3- [extracellular] + tauroursodeoxycholate [cytosol]
   Genes: SLCO1A2 and SLCO1B3
   Evidence: PMID 11076394, 11076396, 14579113
   MetaNetX MNXR106044 Closed in the default model.

269. MAR06065
   glycoursodeoxycholate [extracellular] + GSH [cytosol] + HCO3- [cytosol] => glycoursodeoxycholate [cytosol] + GSH [extracellular] + HCO3- [extracellular]
   Genes: SLCO1A2 and SLCO1B3
   Evidence: PMID 11076394, 11076396, 14579113
   MetaNetX MNXR106045 Closed in the default model.

270. MAR06066
   GSH [cytosol] + HCO3- [cytosol] + sulfoglycolithocholate [extracellular] => GSH [extracellular] + HCO3- [extracellular] + sulfoglycolithocholate [cytosol]
   Genes: SLCO1A2 and SLCO1B3
   Evidence: PMID 11076394, 11076396, 14579113
   MetaNetX MNXR106046 Closed in the default model.

271. MAR06067
   GSH [cytosol] + HCO3- [cytosol] + sulfotaurolithocholate [extracellular] => GSH [extracellular] + HCO3- [extracellular] + sulfotaurolithocholate [cytosol]
   Genes: SLCO1A2 and SLCO1B3
   Evidence: PMID 11076394, 11076396, 14579113
   MetaNetX MNXR106047 Closed in the default model.

272. MAR06392
   ATP [cytosol] + H2O [cytosol] + sulfotaurolithocholate [cytosol] => ADP [cytosol] + H+ [cytosol] + Pi [cytosol] + sulfotaurolithocholate [extracellular]
   Genes: ABCC1
   Evidence: PMID 17404808
   MetaNetX MNXR106316 Closed in the default model.

273. MAR06089
   glutathionyl-leukotriene C4 [cytosol] + HCO3- [cytosol] + sulfotaurolithocholate [extracellular] => glutathionyl-leukotriene C4 [extracellular] + HCO3- [extracellular] + sulfotaurolithocholate [cytosol]
   Genes: SLCO1A2 and SLCO1B3
   Evidence: PMID 11076394, 11076396, 14579113
   MetaNetX MNXR106084 Closed in the default model.

274. MAR06090
   HCO3- [cytosol] + S-glutathionyl-2-4-dinitrobenzene [cytosol] + sulfotaurolithocholate [extracellular] => HCO3- [extracellular] + S-glutathionyl-2-4-dinitrobenzene [extracellular] + sulfotaurolithocholate [cytosol]
   Genes: SLCO1A2 and SLCO1B3
   Evidence: PMID 11076394, 11076396, 14579113
   MetaNetX MNXR106085 Closed in the default model.

275. MAR06091
   HCO3- [cytosol] + S-glutathionyl-ethacrynic acid [cytosol] + sulfotaurolithocholate [extracellular] => HCO3- [extracellular] + S-glutathionyl-ethacrynic acid [extracellular] + sulfotaurolithocholate [cytosol]
   Genes: SLCO1A2 and SLCO1B3
   Evidence: PMID 11076394, 11076396, 14579113
   MetaNetX MNXR106086 Closed in the default model.

276. MAR09621
   Na+ [extracellular] + sulfotaurolithocholate [extracellular] => Na+ [cytosol] + sulfotaurolithocholate [cytosol]
   Genes: SLC10A6

277. MAR06068
   glutathionyl-leukotriene C4 [cytosol] + HCO3- [cytosol] + lithocholate [extracellular] => glutathionyl-leukotriene C4 [extracellular] + HCO3- [extracellular] + lithocholate [cytosol]
   Genes: SLCO1A2 and SLCO1B3
   Evidence: PMID 11076394, 11076396, 14579113
   MetaNetX MNXR106063 Closed in the default model.

278. Transport of Lithocholate, Active Transport, EC 6.3.2.11
   ATP [cytosol] + H2O [cytosol] + lithocholate [cytosol] => ADP [cytosol] + H+ [cytosol] + lithocholate [extracellular] + Pi [cytosol]
   Genes: ABCB11 or ABCC3 or ABCC11
   Evidence: PMID 19498215 Closed in the default model.

279. MAR06070
   HCO3- [cytosol] + lithocholate [extracellular] + S-glutathionyl-ethacrynic acid [cytosol] => HCO3- [extracellular] + lithocholate [cytosol] + S-glutathionyl-ethacrynic acid [extracellular]
   Genes: SLCO1A2 and SLCO1B3
   Evidence: PMID 11076394, 11076396, 14579113
   MetaNetX MNXR106065 Closed in the default model.

280. Transport of Lithocholate, Sodium Symport
   lithocholate [cytosol] + Na+ [cytosol] => lithocholate [extracellular] + Na+ [extracellular]
   Genes: SLC10A1
   Evidence: PMID 19498215 Closed in the default model.

281. MAR06071
   glutathionyl-leukotriene C4 [cytosol] + HCO3- [cytosol] + taurolithocholate [extracellular] => glutathionyl-leukotriene C4 [extracellular] + HCO3- [extracellular] + taurolithocholate [cytosol]
   Genes: SLCO1A2 and SLCO1B3
   Evidence: PMID 11076394, 11076396, 14579113
   MetaNetX MNXR106066 Closed in the default model.

282. MAR06072
   HCO3- [cytosol] + S-glutathionyl-2-4-dinitrobenzene [cytosol] + taurolithocholate [extracellular] => HCO3- [extracellular] + S-glutathionyl-2-4-dinitrobenzene [extracellular] + taurolithocholate [cytosol]
   Genes: SLCO1A2 and SLCO1B3
   Evidence: PMID 11076394, 11076396, 14579113
   MetaNetX MNXR106067 Closed in the default model.

283. MAR06074
   glutathionyl-leukotriene C4 [cytosol] + glycolithocholate [extracellular] + HCO3- [cytosol] => glutathionyl-leukotriene C4 [extracellular] + glycolithocholate [cytosol] + HCO3- [extracellular]
   Genes: SLCO1A2 and SLCO1B3
   Evidence: PMID 11076394, 11076396, 14579113
   MetaNetX MNXR106069 Closed in the default model.

284. MAR06077
   glutathionyl-leukotriene C4 [cytosol] + HCO3- [cytosol] + ursodeoxycholate [extracellular] => glutathionyl-leukotriene C4 [extracellular] + HCO3- [extracellular] + ursodeoxycholate [cytosol]
   Genes: SLCO1A2 and SLCO1B3
   Evidence: PMID 11076394, 11076396, 14579113
   MetaNetX MNXR106072 Closed in the default model.

285. Transport of Bile Acid, Ursodeoxycholate, Active Transport
   ATP [cytosol] + H2O [cytosol] + ursodeoxycholate [cytosol] => ADP [cytosol] + H+ [cytosol] + Pi [cytosol] + ursodeoxycholate [extracellular]
   Genes: ABCC2 or ABCB11 or ABCC3 or ABCC4
   Evidence: PMID 19498215 Closed in the default model.

286. MAR06078
   HCO3- [cytosol] + S-glutathionyl-2-4-dinitrobenzene [cytosol] + ursodeoxycholate [extracellular] => HCO3- [extracellular] + S-glutathionyl-2-4-dinitrobenzene [extracellular] + ursodeoxycholate [cytosol]
   Genes: SLCO1A2 and SLCO1B3
   Evidence: PMID 11076394, 11076396, 14579113
   MetaNetX MNXR106073 Closed in the default model.

287. MAR06079
   HCO3- [cytosol] + S-glutathionyl-ethacrynic acid [cytosol] + ursodeoxycholate [extracellular] => HCO3- [extracellular] + S-glutathionyl-ethacrynic acid [extracellular] + ursodeoxycholate [cytosol]
   Genes: SLCO1A2 and SLCO1B3
   Evidence: PMID 11076394, 11076396, 14579113
   MetaNetX MNXR106074 Closed in the default model.

288. Ursodeoxycholic acid transport via bicarbonate countertransport
   HCO3- [cytosol] + ursodeoxycholate [extracellular] => HCO3- [extracellular] + ursodeoxycholate [cytosol]
   Genes: SLCO1B3 or SLCO1B1 or SLC51A or SLC51B
   Evidence: PMID 25210150, 26579438 Closed in the default model.

289. Ursodeoxycholic acid transport via sodium cotransport
   2 Na+ [extracellular] + ursodeoxycholate [extracellular] => 2 Na+ [cytosol] + ursodeoxycholate [cytosol]
   Genes: SLC10A1 or SLC10A2
   Evidence: PMID 25210150, 26579438 Closed in the default model.

290. MAR06080
   glutathionyl-leukotriene C4 [cytosol] + HCO3- [cytosol] + tauroursodeoxycholate [extracellular] => glutathionyl-leukotriene C4 [extracellular] + HCO3- [extracellular] + tauroursodeoxycholate [cytosol]
   Genes: SLCO1A2 and SLCO1B3
   Evidence: PMID 11076394, 11076396, 14579113
   MetaNetX MNXR106075 Closed in the default model.

291. MAR06082
   HCO3- [cytosol] + S-glutathionyl-ethacrynic acid [cytosol] + tauroursodeoxycholate [extracellular] => HCO3- [extracellular] + S-glutathionyl-ethacrynic acid [extracellular] + tauroursodeoxycholate [cytosol]
   Genes: SLCO1A2 and SLCO1B3
   Evidence: PMID 11076394, 11076396, 14579113
   MetaNetX MNXR106077 Closed in the default model.

292. MAR06083
   glutathionyl-leukotriene C4 [cytosol] + glycoursodeoxycholate [extracellular] + HCO3- [cytosol] => glutathionyl-leukotriene C4 [extracellular] + glycoursodeoxycholate [cytosol] + HCO3- [extracellular]
   Genes: SLCO1A2 and SLCO1B3
   Evidence: PMID 11076394, 11076396, 14579113
   MetaNetX MNXR106078 Closed in the default model.

293. MAR06084
   glycoursodeoxycholate [extracellular] + HCO3- [cytosol] + S-glutathionyl-2-4-dinitrobenzene [cytosol] => glycoursodeoxycholate [cytosol] + HCO3- [extracellular] + S-glutathionyl-2-4-dinitrobenzene [extracellular]
   Genes: SLCO1A2 and SLCO1B3
   Evidence: PMID 11076394, 11076396, 14579113
   MetaNetX MNXR106079 Closed in the default model.

294. MAR06085
   glycoursodeoxycholate [extracellular] + HCO3- [cytosol] + S-glutathionyl-ethacrynic acid [cytosol] => glycoursodeoxycholate [cytosol] + HCO3- [extracellular] + S-glutathionyl-ethacrynic acid [extracellular]
   Genes: SLCO1A2 and SLCO1B3
   Evidence: PMID 11076394, 11076396, 14579113
   MetaNetX MNXR106080 Closed in the default model.

295. MAR06086
   glutathionyl-leukotriene C4 [cytosol] + HCO3- [cytosol] + sulfoglycolithocholate [extracellular] => glutathionyl-leukotriene C4 [extracellular] + HCO3- [extracellular] + sulfoglycolithocholate [cytosol]
   Genes: SLCO1A2 and SLCO1B3
   Evidence: PMID 11076394, 11076396, 14579113
   MetaNetX MNXR106081 Closed in the default model.

296. MAR06088
   HCO3- [cytosol] + S-glutathionyl-ethacrynic acid [cytosol] + sulfoglycolithocholate [extracellular] => HCO3- [extracellular] + S-glutathionyl-ethacrynic acid [extracellular] + sulfoglycolithocholate [cytosol]
   Genes: SLCO1A2 and SLCO1B3
   Evidence: PMID 11076394, 11076396, 14579113
   MetaNetX MNXR106083 Closed in the default model.

297. MAR06092
   glutathionyl-leukotriene C4 [cytosol] + HCO3- [cytosol] + sulfochenodeoxycholate [extracellular] => glutathionyl-leukotriene C4 [extracellular] + HCO3- [extracellular] + sulfochenodeoxycholate [cytosol]
   Genes: SLCO1A2 and SLCO1B3
   Evidence: PMID 11076394, 11076396, 14579113
   MetaNetX MNXR106087 Closed in the default model.

298. Transport of Bile Acid, Sulfochenodeoxycholate, Active Transport
   ATP [cytosol] + H2O [cytosol] + sulfochenodeoxycholate [cytosol] => ADP [cytosol] + H+ [cytosol] + Pi [cytosol] + sulfochenodeoxycholate [extracellular]
   Genes: ABCC2 or ABCC3 or ABCG2 or ABCC4
   Evidence: PMID 19498215 Closed in the default model.

299. MAR05439
   2 Na+ [extracellular] + sulfochenodeoxycholate [extracellular] => 2 Na+ [cytosol] + sulfochenodeoxycholate [cytosol]
   Genes: SLC10A1 or SLC10A2
   Evidence: PMID 11076396, 11819755, 17404808, 6384004
   MetaNetX MNXR105485 Closed in the default model.

300. MAR06093
   HCO3- [cytosol] + S-glutathionyl-2-4-dinitrobenzene [cytosol] + sulfochenodeoxycholate [extracellular] => HCO3- [extracellular] + S-glutathionyl-2-4-dinitrobenzene [extracellular] + sulfochenodeoxycholate [cytosol]
   Genes: SLCO1A2 and SLCO1B3
   Evidence: PMID 11076394, 11076396, 14579113
   MetaNetX MNXR106088 Closed in the default model.

301. Chenodeoxycholic acid 3-sulfate transport via bicarbonate countertransport
   HCO3- [cytosol] + sulfochenodeoxycholate [extracellular] => HCO3- [extracellular] + sulfochenodeoxycholate [cytosol]
   Genes: SLCO1B3 or SLCO1B1
   Evidence: PMID 19131563 Closed in the default model.

302. MAR06096
   HCO3- [cytosol] + thyroxine [extracellular] => HCO3- [extracellular] + thyroxine [cytosol]
   Genes: SLCO1A2 or SLCO4A1 or SLCO1B1 or SLCO1C1
   MetaNetX MNXR104855 Closed in the default model.

303. MAR06055
   thyroxine [cytosol] <=> thyroxine [extracellular]
   Genes: SLCO4A1 or SLCO1B1 or SLCO1C1 or SLC16A2 or SLCO3A1
   Evidence: PMID 12883891, 12856180, 11023036, 1554704, 18021224, 4553030, 793184, 8725559, 8781017, 12739169
   MetaNetX MNXR104856

304. MAR06097
   GSH [cytosol] + HCO3- [cytosol] + thyroxine [extracellular] => GSH [extracellular] + HCO3- [extracellular] + thyroxine [cytosol]
   Genes: SLCO1A2 and SLCO1B3
   Evidence: PMID 11076394, 11076396, 14579113
   MetaNetX MNXR106091 Closed in the default model.

305. MAR06111
   glutathionyl-leukotriene C4 [cytosol] + HCO3- [cytosol] + thyroxine [extracellular] => glutathionyl-leukotriene C4 [extracellular] + HCO3- [extracellular] + thyroxine [cytosol]
   Genes: SLCO1A2 and SLCO1B3
   Evidence: PMID 14579113, 11076396
   MetaNetX MNXR106103 Closed in the default model.

306. MAR06112
   HCO3- [cytosol] + S-glutathionyl-2-4-dinitrobenzene [cytosol] + thyroxine [extracellular] => HCO3- [extracellular] + S-glutathionyl-2-4-dinitrobenzene [extracellular] + thyroxine [cytosol]
   Genes: SLCO1A2 and SLCO1B3
   Evidence: PMID 14579113, 11076396
   MetaNetX MNXR106104 Closed in the default model.

307. MAR06113
   HCO3- [cytosol] + S-glutathionyl-ethacrynic acid [cytosol] + thyroxine [extracellular] => HCO3- [extracellular] + S-glutathionyl-ethacrynic acid [extracellular] + thyroxine [cytosol]
   Genes: SLCO1A2 and SLCO1B3
   Evidence: PMID 14579113, 11076396
   MetaNetX MNXR106105 Closed in the default model.

308. MAR06098
   HCO3- [cytosol] + triiodothyronine [extracellular] => HCO3- [extracellular] + triiodothyronine [cytosol]
   Genes: SLCO1A2 or SLCO4A1 or SLCO1B3 or SLCO1B1 or SLCO1C1
   MetaNetX MNXR104938 Closed in the default model.

Subsystem: Transport reactions